Cholesterol metabolism in Stenotrophomonas rhizophila PCA13
Subsystem of AGORA 1.03 Stenotrophomonas rhizophila PCA13, a genome-scale metabolic model of Stenotrophomonas rhizophila PCA13. It holds 4 reactions and 3 genes.

1. Dimethylallyltranstransferase (DMATT), EC 2.5.1.1
   Dimethylallyl diphosphate + Isopentenyl diphosphate => Geranyl diphosphate + Diphosphate  (cytosol)
   Genes: unknown genes and g.245260.CDS.2560 and g.245260.CDS.1410

2. Geranyltranstransferase (GRTT), EC 2.5.1.10
   Geranyl diphosphate + Isopentenyl diphosphate => Farnesyl diphosphate + Diphosphate  (cytosol)
   Genes: g.245260.CDS.2560 and g.245260.CDS.1410 and unknown genes

3. Farnesyltranstransferase (FRTT), EC 2.5.1.29
   Farnesyl diphosphate + Isopentenyl diphosphate => 2-trans,6-trans,10-trans-geranylgeranyl diphosphate(3-) + Diphosphate  (cytosol)
   Genes: g.245260.CDS.2560

4. Farnesyltranstransferase (Trans, Trans, Cis-Geranylgeranyl Diphosphate-Generating) (FT), EC 2.5.1.-
   Farnesyl diphosphate + Isopentenyl diphosphate => Diphosphate + trans,trans,cis-Geranylgeranyl diphosphate  (cytosol)
   Genes: g.245260.CDS.2995

Genes: g.245260.CDS.2560, g.245260.CDS.1410, g.245260.CDS.2995